# Cardiolipin Biosynthesis CL(15:0/a-15:0/17:0/18:0) (SMP0300364)

Organism: Mus musculus
Category: Metabolite Pathway / Metabolic

## Description
Cardiolipin (CL) is an important component of the inner mitochondrial membrane where it constitutes about 20% of the total lipid composition. It is essential for the optimal function of numerous enzymes that are involved in mitochondrial energy metabolism (Wikipedia). Cardiolipin biosynthesis occurs mainly in the mitochondria, but there also exists an alternative synthesis route for CDP-diacylglycerol that takes place in the endoplasmic reticulum. This second route may supplement this pathway. All membrane-localized enzymes are coloured dark green in the image. First, dihydroxyacetone phosphate (or glycerone phosphate) from glycolysis is used by the cytosolic enzyme glycerol-3-phosphate dehydrogenase [NAD(+)] to synthesize sn-glycerol 3-phosphate. Second, the mitochondrial outer membrane enzyme glycerol-3-phosphate acyltransferase esterifies an acyl-group to the sn-1 position of sn-glycerol 3-phosphate to form 1-acyl-sn-glycerol 3-phosphate (lysophosphatidic acid or LPA). Third, the enzyme 1-acyl-sn-glycerol-3-phosphate acyltransferase converts LPA into phosphatidic acid (PA or 1,2-diacyl-sn-glycerol 3-phosphate) by esterifying an acyl-group to the sn-2 position of the glycerol backbone. PA is then transferred to the inner mitochondrial membrane to continue cardiolipin synthesis. Fourth, magnesium-dependent phosphatidate cytidylyltransferase catalyzes the conversion of PA into CDP-diacylglycerol. Fifth, CDP-diacylglycerol--glycerol-3-phosphate 3-phosphatidyltransferase synthesizes phosphatidylglycerophosphate (PGP). Sixth, phosphatidylglycerophosphatase and protein-tyrosine phosphatase dephosphorylates PGP to form phosphatidylglycerol (PG). Last, cardiolipin synthase catalyzes the synthesis of cardiolipin by transferring a phosphatidyl group from a second CDP-diacylglycerol to PG. It requires a divalent metal cation cofactor.

## References
PMID 3027100, PMID 3755721, PMID 3015943, PMID 1721057, PMID 16682971, PMID 16141072